One subsystem of Path2Models BMID000000141563, a genome-scale metabolic model of Rhodospirillum centenum (strain ATCC 51521 / SW): 97 reactions and 127 genes.
The model assigns no subsystems; reactions are grouped by the KEGG pathway of their KEGG reaction, so a group may be only a fragment of its pathway. Arrows are two-way because the pipeline did not curate directions.

1. ATP:pyruvate 2-O-phosphotransferase, EC 2.7.1.40
   pyruvate + ATP <-> H(+) + ADP + phosphoenolpyruvate  (intracellular)
   Genes: RC1_2135 or RC1_2401 or RC1_1554 or RC1_3562 or MetaCyc_GHCM_2379_MONOMER or MetaCyc_GHCM_2113_MONOMER
   KEGG R00200

2. GTP:pyruvate 2-O-phosphotransferase, EC 2.7.1.40
   H(+) + pyruvate + GTP <-> H(+) + GDP(2-) + phosphoenolpyruvate  (intracellular)
   Genes: RC1_2135 or RC1_2401 or RC1_1554
   KEGG R00430

3. 2'-Deoxyguanosine 5'-diphosphate:oxidized-thioredoxin 2'-oxidoreductase, EC 1.17.4.1
   thioredoxin + GDP(2-) <-> thioredoxin disulfide + H2O + dGDP  (intracellular)
   Genes: RC1_0921 or RC1_3477 or RC1_3496 or RC1_4094 or MetaCyc_GHCM_47_MONOMER
   KEGG R02019

4. ATP:dGMP phosphotransferase, EC 2.7.4.12, 2.7.4.8
   dGDP + ADP <-> ATP + dGMP(2-)  (intracellular)
   Genes: RC1_1560
   KEGG R02090

5. 2'-Deoxyguanosine 5'-monophosphate phosphohydrolase, EC 3.1.3.2, 3.1.3.31, 3.1.3.5, 3.1.3.6, 3.6.1.11
   H2O + dGMP(2-) <-> 2'-deoxyguanosine + phosphate  (intracellular)
   Genes: RC1_0808 or RC1_1035
   KEGG R01968

6. dGTP triphosphohydrolase, EC 3.1.5.1
   H2O + dGTP(3-) <-> H(+) + triphosphate(4-) + 2'-deoxyguanosine  (intracellular)
   Genes: RC1_1024 or MetaCyc_GHCM_1008_MONOMER
   KEGG R01856

7. ATP:deoxyguanosine 5'-phosphotransferase, EC 2.7.1.113, 2.7.1.74
   H(+) + dGMP(2-) + ADP <-> ATP + 2'-deoxyguanosine  (intracellular)
   Genes: RC1_0808 or RC1_1035
   KEGG R01967

8. Deoxyguanosine:orthophosphate ribosyltransferase, EC 2.4.2.1, 2.4.2.4
   guanine + 2-deoxy-alpha-D-ribose 1-phosphate(2-) <-> 2'-deoxyguanosine + phosphate  (intracellular)
   KEGG R01969

9. 2'-Deoxyguanosine 5'-triphosphate diphosphohydrolase, EC 3.5.4.25, 3.6.1.-, 3.6.1.19, 3.6.1.23, 3.6.1.55, 3.6.1.56
   H2O + dGTP(3-) <-> H(+) + diphosphate(3-) + dGMP(2-)  (intracellular)
   Genes: RC1_2961
   KEGG R01855

10. 5-phosphoribosylamine:diphosphate phospho-alpha-D-ribosyltransferase (glutamate-amidating), EC 2.4.2.14
   H2O + L-glutamine zwitterion + 5-phosphoribosyl diphosphate <-> diphosphate(3-) + 5-phosphonato-D-ribosylaminium(1-) + L-glutamate  (intracellular)
   Genes: RC1_1585 or MetaCyc_GHCM_1566_MONOMER
   KEGG R01072

11. Xanthosine-5'-phosphate:L-glutamine amido-ligase (AMP-forming), EC 6.3.4.1, 6.3.5.2
   H2O + 5'-xanthylate(2-) + ATP + L-glutamine zwitterion <-> 2 H(+) + diphosphate(3-) + GMP(3-) + AMP + L-glutamate  (intracellular)
   Genes: RC1_3972 or MetaCyc_GHCM_3947_MONOMER
   KEGG R01231

12. 5'-Phosphoribosylformylglycinamide:L-glutamine amido-ligase (ADP-forming), EC 6.3.5.3
   H2O + ATP + L-glutamine zwitterion + N(2)-formyl-N(1)-(5-phospho-D-ribosyl)glycinamide(2-) <-> H(+) + 2-(Formamido)-N1-(5-prime-phosphoribosyl)acetamidine + ADP + L-glutamate + phosphate  (intracellular)
   Genes: RC1_0988 or RC1_0989 or RC1_3361 or MetaCyc_GHCM_3337_MONOMER or MetaCyc_GHCM_972_MONOMER or MetaCyc_GHCM_973_MONOMER
   KEGG R04463

13. 2-(Formamido)-N1-(5-phosphoribosyl)acetamidine cyclo-ligase (ADP-forming), EC 6.3.3.1
   H(+) + ATP + 2-(Formamido)-N1-(5-prime-phosphoribosyl)acetamidine <-> H(+) + 5-amino-1-(5-phosphonato-D-ribosyl)imidazol-3-ium + ADP + phosphate  (intracellular)
   Genes: RC1_1551 or MetaCyc_GHCM_1532_MONOMER
   KEGG R04208

14. 5-amino-1-(5-phospho-D-ribosyl)imidazole:carbon-dioxide ligase (ADP-forming), EC 6.3.4.18
   2 H(+) + 5-carboxylatoamino-1-(5-O-phosphonato-D-ribosyl)imidazole(3-) + ADP + phosphate <-> ATP + 5-amino-1-(5-phosphonato-D-ribosyl)imidazol-3-ium + bicarbonate  (intracellular)
   Genes: RC1_1849 or MetaCyc_GHCM_1829_MONOMER
   KEGG R07404

15. 1-(5-phospho-D-ribosyl)-5-amino-4-imidazolecarboxylate carboxy-lyase, EC 4.1.1.21
   2 H(+) + 5-amino-1-(5-phosphonato-D-ribosyl)imidazole-4-carboxylate <-> CO(2) + 5-amino-1-(5-phosphonato-D-ribosyl)imidazol-3-ium  (intracellular)
   Genes: MetaCyc_GHCM_1829_MONOMER or MetaCyc_GHCM_1830_MONOMER
   KEGG R04209

16. ATP:carbamate phosphotransferase, EC 2.7.2.2
   2 H(+) + carbamoyl phosphate(2-) + ADP <-> CO(2) + NH4(+) + ATP  (intracellular)
   KEGG R00150

17. Deoxyadenosine aminohydrolase, EC 3.5.4.17, 3.5.4.4
   H(+) + H2O + 2'-deoxyadenosine <-> NH4(+) + 2'-deoxyinosine  (intracellular)
   Genes: RC1_3721 or MetaCyc_GHCM_3696_MONOMER
   KEGG R02556

18. Deoxyinosine:orthophosphate ribosyltransferase, EC 2.4.2.1, 2.4.2.4
   hypoxanthine + 2-deoxy-alpha-D-ribose 1-phosphate(2-) <-> phosphate + 2'-deoxyinosine  (intracellular)
   KEGG R02748

19. Adenosine aminohydrolase, EC 3.5.4.4
   H(+) + H2O + adenosine <-> NH4(+) + inosine  (intracellular)
   Genes: RC1_3721 or MetaCyc_GHCM_3696_MONOMER
   KEGG R01560

20. Inosine 5'-monophosphate phosphohydrolase, EC 3.1.3.1, 3.1.3.31, 3.1.3.5
   inosine + phosphate <-> IMP(2-) + H2O  (intracellular)
   Genes: RC1_0808 or RC1_1035 or MetaCyc_GHCM_795_MONOMER or MetaCyc_GHCM_1019_MONOMER or MetaCyc_GHCM_2269_MONOMER
   KEGG R01126

21. IMP:L-aspartate ligase (GDP-forming), EC 6.3.4.4
   H(+) + IMP(2-) + L-aspartate(1-) + GTP <-> 2 H(+) + GDP(2-) + N(6)-(1,2-dicarboxylatoethyl)-AMP(4-) + phosphate  (intracellular)
   Genes: RC1_1720 or MetaCyc_GHCM_1700_MONOMER
   KEGG R01135

22. N6-(1,2-dicarboxyethyl)AMP AMP-lyase (fumarate-forming), EC 4.3.2.2
   AMP + fumarate(2-) <-> N(6)-(1,2-dicarboxylatoethyl)-AMP(4-)  (intracellular)
   Genes: RC1_3387 or MetaCyc_GHCM_3363_MONOMER
   KEGG R01083

23. ATP:GMP phosphotransferase, EC 2.7.4.8
   H(+) + GMP(3-) + ATP <-> GDP(2-) + ADP  (intracellular)
   Genes: RC1_1560 or MetaCyc_GHCM_1541_MONOMER
   KEGG R00332

24. polyribonucleotide:phosphate guanylyltransferase, EC 2.7.7.8
   A 3'-phosphopolynucleotide + phosphate <-> GDP(2-) + A 3'-phosphopolynucleotide  (intracellular)
   Genes: RC1_2919
   KEGG R00439

25. polyribonucleotide:phosphate adenylyltransferase, EC 2.7.7.8
   A 3'-phosphopolynucleotide + phosphate <-> A 3'-phosphopolynucleotide + ADP  (intracellular)
   Genes: RC1_2919
   KEGG R00437

26. ATP:polynucleotide adenylyltransferase, EC 2.7.7.19, 2.7.7.48, 2.7.7.6
   ATP + A 3'-phosphopolynucleotide <-> diphosphate(3-) + A 3'-phosphopolynucleotide  (intracellular)
   Genes: RC1_0701 or RC1_0702 or RC1_0735 or RC1_1500
   KEGG R00435

27. GTP:RNA guanylyltransferase (DNA-directed), EC 2.7.7.48, 2.7.7.6
   A 3'-phosphopolynucleotide + GTP <-> diphosphate(3-) + A 3'-phosphopolynucleotide  (intracellular)
   Genes: RC1_0701 or RC1_0702 or RC1_0735 or RC1_1500
   KEGG R00441

28. ATP diphosphate-lyase (cyclizing; 3',5'-cyclic-AMP-forming), EC 4.6.1.1
   ATP <-> diphosphate(3-) + 3',5'-cyclic AMP(1-)  (intracellular)
   Genes: RC1_0904 or RC1_0974 or RC1_2226 or RC1_2616 or MetaCyc_GHCM_1527_MONOMER or MetaCyc_GHCM_2392_MONOMER or MetaCyc_GHCM_2594_MONOMER or MetaCyc_GHCM_891_MONOMER or MetaCyc_GHCM_958_MONOMER or MetaCyc_GHCM_2204_MONOMER
   KEGG R00089

29. adenosine 3',5'-phosphate 5'-nucleotidohydrolase, EC 3.1.4.17, 3.1.4.53
   H2O + 3',5'-cyclic AMP(1-) <-> H(+) + AMP  (intracellular)
   Genes: RC1_1352
   KEGG R00191

30. Deoxyadenosine 5'-triphosphate:DNA deoxynucleotidyltransferase (DNA-directed), EC 2.7.7.7
   diphosphate(3-) + DNA <-> dATP + DNA  (intracellular)
   Genes: RC1_0575 or RC1_0992 or RC1_1168 or RC1_1210 or RC1_1567 or RC1_2306 or RC1_2483 or RC1_2553 or RC1_2803 or RC1_3063
   KEGG R00375

31. 2'-Deoxyadenosine 5'-triphosphate:oxydized-thioredoxin 2'-oxidoreductase, EC 1.17.4.2
   thioredoxin + ATP <-> thioredoxin disulfide + H2O + dATP  (intracellular)
   Genes: RC1_0319
   KEGG R02014

32. ATP:dADP phosphotransferase, EC 2.7.4.6
   ATP + dADP <-> dATP + ADP  (intracellular)
   Genes: RC1_1554 or RC1_2135 or RC1_2401 or MetaCyc_GHCM_1535_MONOMER
   KEGG R01137

33. dATP:pyruvate 2-O-phosphotransferase, EC 2.7.1.40
   pyruvate + dATP <-> H(+) + dADP + phosphoenolpyruvate  (intracellular)
   Genes: RC1_2135 or RC1_2401 or RC1_1554
   KEGG R01138

34. 2'-Deoxyadenosine 5'-diphosphate:oxidized-thioredoxin 2'-oxidoreductase, EC 1.17.4.1
   thioredoxin + ADP <-> thioredoxin disulfide + H2O + dADP  (intracellular)
   Genes: RC1_0921 or RC1_3477 or RC1_3496 or RC1_4094 or MetaCyc_GHCM_47_MONOMER or MetaCyc_GHCM_907_MONOMER or MetaCyc_GHCM_3453_MONOMER or MetaCyc_GHCM_3472_MONOMER or MetaCyc_GHCM_4068_MONOMER
   KEGG R02017

35. ATP:dAMP phosphotransferase, EC 2.7.4.11, 2.7.4.3
   dADP + ADP <-> ATP + dAMP  (intracellular)
   Genes: RC1_0732
   KEGG R01547

36. 2'-Deoxyadenosine 5'-monophosphate phosphohydrolase, EC 3.1.3.5
   H2O + dAMP <-> 2'-deoxyadenosine + phosphate  (intracellular)
   Genes: RC1_0808 or RC1_1035
   KEGG R02088

37. ATP:deoxyadenosine 5'-phosphotransferase, EC 2.7.1.74, 2.7.1.76
   H(+) + dAMP + ADP <-> ATP + 2'-deoxyadenosine  (intracellular)
   Genes: RC1_0808 or RC1_1035
   KEGG R02089

38. Deoxyadenosine:orthophosphate ribosyltransferase, EC 2.4.2.1, 2.4.2.4
   adenine + 2-deoxy-alpha-D-ribose 1-phosphate(2-) <-> 2'-deoxyadenosine + phosphate  (intracellular)
   KEGG R02557

39. 2'-Deoxyguanosine 5'-triphosphate:oxydized-thioredoxin 2'-oxidoreductase, EC 1.17.4.2
   thioredoxin + GTP <-> thioredoxin disulfide + H2O + dGTP(3-)  (intracellular)
   Genes: RC1_0319
   KEGG R02020

40. ATP:dGDP phosphotransferase, EC 2.7.4.6
   H(+) + ATP + dGDP <-> dGTP(3-) + ADP  (intracellular)
   Genes: RC1_1554 or RC1_2135 or RC1_2401 or MetaCyc_GHCM_1535_MONOMER
   KEGG R01857

41. Deoxyguanosine 5'-triphosphate:DNA deoxynucleotidyltransferase (DNA-directed), EC 2.7.7.7
   diphosphate(3-) + DNA <-> dGTP(3-) + DNA  (intracellular)
   Genes: RC1_0575 or RC1_0992 or RC1_1168 or RC1_1210 or RC1_1567 or RC1_2306 or RC1_2483 or RC1_2553 or RC1_2803 or RC1_3063
   KEGG R00376

42. dGTP:pyruvate 2-O-phosphotransferase, EC 2.7.1.40
   pyruvate + dGTP(3-) <-> H(+) + dGDP + phosphoenolpyruvate  (intracellular)
   Genes: RC1_2135 or RC1_2401 or RC1_1554
   KEGG R01858

43. AMP:diphosphate phospho-D-ribosyltransferase, EC 2.4.2.7, 2.4.2.8
   adenine + 5-phosphoribosyl diphosphate <-> diphosphate(3-) + AMP  (intracellular)
   Genes: RC1_1445 or MetaCyc_GHCM_1425_MONOMER
   KEGG R00190

44. Xanthosine-5'-phosphate:ammonia ligase (AMP-forming), EC 6.3.4.1, 6.3.5.2
   2 H(+) + diphosphate(3-) + GMP(3-) + AMP <-> NH4(+) + 5'-xanthylate(2-) + ATP  (intracellular)
   Genes: RC1_3972 or MetaCyc_GHCM_3947_MONOMER
   KEGG R01230

45. Guanine aminohydrolase, EC 3.5.4.3
   H(+) + H2O + guanine <-> NH4(+) + 9H-xanthine  (intracellular)
   Genes: MetaCyc_GHCM_1664_MONOMER
   KEGG R01676

46. hypoxanthine:NAD+ oxidoreductase, EC 1.1.1.204, 1.17.1.4
   H2O + hypoxanthine + NAD(+) <-> H(+) + NADH(2-) + 9H-xanthine  (intracellular)
   Genes: RC1_3068 or RC1_3069 or RC1_3070 or MetaCyc_GHCM_1202_MONOMER or MetaCyc_GHCM_3045_MONOMER or MetaCyc_GHCM_3046_MONOMER
   KEGG R01768

47. IMP:NAD+ oxidoreductase, EC 1.1.1.205
   H(+) + NADH(2-) + 5'-xanthylate(2-) <-> IMP(2-) + H2O + NAD(+)  (intracellular)
   Genes: RC1_0155 or MetaCyc_GHCM_145_MONOMER
   KEGG R01130

48. Inosine 5'-triphosphate pyrophosphohydrolase, EC 3.6.1.-, 3.6.1.19, 3.6.1.8
   H2O + ITP(3-) <-> H(+) + diphosphate(3-) + IMP(2-)  (intracellular)
   Genes: RC1_0140 or RC1_2961
   KEGG R00720

49. IMP 1,2-hydrolase (decyclizing), EC 2.1.2.3, 3.5.4.10
   IMP(2-) + H2O <-> 5-formamido-1-(5-phospho-D-ribosyl)imidazole-4-carboxamide(2-)  (intracellular)
   Genes: RC1_2352 or MetaCyc_GHCM_2330_MONOMER
   KEGG R01127

50. 10-Formyltetrahydrofolate:5'-phosphoribosyl-5-amino-4-imidazolecarboxamide formyltransferase, EC 2.1.2.3
   10-formyltetrahydrofolate(2-) + 5-amino-1-(5-phospho-D-ribosyl)imidazole-4-carboxamide(2-) <-> 5-formamido-1-(5-phospho-D-ribosyl)imidazole-4-carboxamide(2-) + (6S)-5,6,7,8-tetrahydrofolate  (intracellular)
   Genes: RC1_2352 or RC1_1552 or RC1_4071 or MetaCyc_GHCM_2330_MONOMER
   KEGG R04560

51. 5-formaminoimidazole-4-carboxamide-1-beta-D-ribofuranosyl 5'-monophosphate synthetase, EC 6.3.4.-
   ATP + 5-amino-1-(5-phospho-D-ribosyl)imidazole-4-carboxamide(2-) + formate <-> 5-formamido-1-(5-phospho-D-ribosyl)imidazole-4-carboxamide(2-) + ADP + phosphate  (intracellular)
   Genes: RC1_2352
   KEGG R06975

52. 10-Formyltetrahydrofolate:5'-phosphoribosylglycinamide formyltransferase, EC 2.1.2.2
   H(+) + N(2)-formyl-N(1)-(5-phospho-D-ribosyl)glycinamide(2-) + (6S)-5,6,7,8-tetrahydrofolate <-> 10-formyltetrahydrofolate(2-) + N(1)-(5-phospho-D-ribosyl)glycinamide(1-)  (intracellular)
   Genes: RC1_1552 or RC1_4071 or RC1_2352 or MetaCyc_GHCM_1533_MONOMER
   KEGG R04325

53. 5-Phospho-D-ribosylamine:glycine ligase (ADP-forming), EC 6.3.4.13
   H(+) + N(1)-(5-phospho-D-ribosyl)glycinamide(1-) + ADP + phosphate <-> glycine + ATP + 5-phosphonato-D-ribosylaminium(1-)  (intracellular)
   Genes: RC1_3604 or MetaCyc_GHCM_3579_MONOMER
   KEGG R04144

54. ATP:sulfate adenylyltransferase, EC 2.7.7.4
   H(+) + ATP + sulfate <-> diphosphate(3-) + adenosine 5'-phosphosulfate  (intracellular)
   Genes: RC1_2182 or RC1_2183 or MetaCyc_GHCM_2160_MONOMER
   KEGG R00529

55. ATP:adenylylsulfate 3'-phosphotransferase, EC 2.7.1.25
   H(+) + 3'-phosphoadenosine-5'-phosphosulfate + ADP <-> adenosine 5'-phosphosulfate + ATP  (intracellular)
   Genes: RC1_2183 or RC1_1602 or MetaCyc_GHCM_2161_MONOMER
   KEGG R00509

56. GTP diphosphohydrolase (diphosphate-forming), EC 3.5.4.25, 3.6.1.19, 3.6.1.55, 3.6.1.8, 3.6.1.9
   H2O + GTP <-> H(+) + diphosphate(3-) + GMP(3-)  (intracellular)
   Genes: RC1_0140 or RC1_2961
   KEGG R00426

57. Guanosine 5'-monophosphate phosphohydrolase, EC 3.1.3.1, 3.1.3.2, 3.1.3.25, 3.1.3.31, 3.1.3.5, 3.1.3.6, 3.6.1.11
   guanosine + phosphate <-> GMP(3-) + H2O  (intracellular)
   Genes: RC1_0808 or RC1_1035 or MetaCyc_GHCM_795_MONOMER or MetaCyc_GHCM_1019_MONOMER or MetaCyc_GHCM_2269_MONOMER
   KEGG R01227

58. Guanosine 3',5'-cyclic phosphate 5'-nucleotidohydrolase, EC 3.1.4.17, 3.1.4.35
   H2O + 3',5'-cyclic GMP(1-) <-> H(+) + GMP(3-)  (intracellular)
   Genes: RC1_1352
   KEGG R01234

59. GMP:diphosphate 5-phospho-alpha-D-ribosyltransferase, EC 2.4.2.22, 2.4.2.7, 2.4.2.8
   guanine + 5-phosphoribosyl diphosphate <-> diphosphate(3-) + GMP(3-)  (intracellular)
   Genes: RC1_2738 or RC1_1445
   KEGG R01229

60. XTP pyrophosphohydrolase, EC 3.6.1.-, 3.6.1.19
   H(+) + diphosphate(3-) + 5'-xanthylate(2-) <-> XTP(3-) + H2O  (intracellular)
   Genes: RC1_2961
   KEGG R02720

61. XMP:pyrophosphate phosphoribosyltransferase, EC 2.4.2.22, 2.4.2.8
   9H-xanthine + 5-phosphoribosyl diphosphate <-> diphosphate(3-) + 5'-xanthylate(2-)  (intracellular)
   Genes: RC1_2738 or MetaCyc_GHCM_2715_MONOMER
   KEGG R02142

62. ATP diphosphohydrolase (diphosphate-forming), EC 3.6.1.8, 6.5.1.1, 6.5.1.3
   H2O + ATP <-> H(+) + diphosphate(3-) + AMP  (intracellular)
   Genes: RC1_0140
   KEGG R00087

63. 2'-Deoxyinosine-5'-triphosphate pyrophosphohydrolase, EC 3.6.1.-, 3.6.1.19
   dITP + H2O <-> H(+) + diphosphate(3-) + dIMP  (intracellular)
   Genes: RC1_2961
   KEGG R03531

64. GTP diphosphate-lyase (cyclizing; 3',5'-cyclic-GMP-forming), EC 4.6.1.1, 4.6.1.2
   diphosphate(3-) + 3',5'-cyclic GMP(1-) <-> GTP  (intracellular)
   Genes: RC1_0904 or RC1_0974 or RC1_2226 or RC1_2616
   KEGG R00434

65. 1-(5'-Phosphoribosyl)-5-amino-4-imidazolecarboxamide:pyrophosphate phosphoribosyltransferase, EC 2.4.2.7
   5-phosphoribosyl diphosphate + 5-amino-4-imidazolecarboxyamide <-> diphosphate(3-) + 5-amino-1-(5-phospho-D-ribosyl)imidazole-4-carboxamide(2-)  (intracellular)
   Genes: RC1_1445
   KEGG R04378

66. 1-(5'-Phosphoribosyl)-5-amino-4-(N-succinocarboxamide)-imidazole AMP-lyase, EC 4.3.2.2
   (2S)-2-[5-amino-1-(5-O-phosphonato-beta-D-ribosyl)imidazole-4-carboxamido]succinate <-> 5-amino-1-(5-phospho-D-ribosyl)imidazole-4-carboxamide(2-) + fumarate(2-)  (intracellular)
   Genes: RC1_3387 or MetaCyc_GHCM_3363_MONOMER
   KEGG R04559

67. guanosine-3',5'-bis(diphosphate) 3'-diphosphohydrolase, EC 3.1.7.2
   H(+) + guanosine 3',5'-bis(diphosphate) + H2O <-> diphosphate(3-) + GDP(2-)  (intracellular)
   Genes: MetaCyc_GHCM_1480_MONOMER
   KEGG R00336

68. ATP:GDP phosphotransferase, EC 2.7.4.6, 2.7.4.8
   H(+) + GTP + ADP <-> ATP + GDP(2-)  (intracellular)
   Genes: RC1_1554 or RC1_2135 or RC1_2401
   KEGG R00330

69. GTP phosphohydrolase, EC 3.6.1.15, 3.6.1.3, 3.6.1.5, 3.6.5.-, 3.6.5.1, 3.6.5.2, 3.6.5.3, 3.6.5.4, 3.6.5.5, 3.6.5.6, 3.6.5.n1
   H(+) + H2O + GTP <-> H(+) + GDP(2-) + phosphate  (intracellular)
   Genes: MetaCyc_GHCM_3153_MONOMER
   KEGG R00335

70. Xanthosine 5'-phosphate phosphohydrolase, EC 3.1.3.5
   H2O + 5'-xanthylate(2-) <-> xanthosine + phosphate  (intracellular)
   Genes: RC1_0808 or RC1_1035 or MetaCyc_GHCM_795_MONOMER or MetaCyc_GHCM_1019_MONOMER or MetaCyc_GHCM_2269_MONOMER
   KEGG R02719

71. Xanthosine ribohydrolase, EC 3.2.2.1
   H2O + xanthosine <-> 9H-xanthine + beta-D-ribose  (intracellular)
   Genes: RC1_2455
   KEGG R02143

72. Adenosine ribohydrolase, EC 3.2.2.1, 3.2.2.7, 3.2.2.8
   H2O + adenosine <-> adenine + beta-D-ribose  (intracellular)
   Genes: RC1_2455
   KEGG R01245

73. Inosine ribohydrolase, EC 3.2.2.1, 3.2.2.2, 3.2.2.8
   H2O + inosine <-> hypoxanthine + beta-D-ribose  (intracellular)
   Genes: RC1_2455
   KEGG R01770

74. Guanosine ribohydrolase, EC 3.2.2.1, 3.2.2.2, 3.2.2.8
   H2O + guanosine <-> guanine + beta-D-ribose  (intracellular)
   Genes: RC1_2455
   KEGG R01677

75. guanosine:phosphate alpha-D-ribosyltransferase, EC 2.4.2.1, 2.4.2.15
   guanine + alpha-D-ribose 1-phosphate(2-) <-> guanosine + phosphate  (intracellular)
   KEGG R02147

76. Hypoxanthine:oxygen oxidoreductase, EC 1.17.1.4, 1.17.3.2, 1.2.3.11
   H2O + hypoxanthine + dioxygen <-> 9H-xanthine + hydrogen peroxide  (intracellular)
   Genes: RC1_3068 or RC1_3069 or RC1_3070
   KEGG R01769

77. xanthine:NAD+ oxidoreductase, EC 1.1.1.204, 1.17.1.4
   H(+) + NADH(2-) + 7,9-dihydro-1H-purine-2,6,8(3H)-trione <-> 9H-xanthine + H2O + NAD(+)  (intracellular)
   Genes: RC1_3068 or RC1_3069 or RC1_3070
   KEGG R02103

78. Xanthine:oxygen oxidoreductase, EC 1.17.3.2
   hydrogen peroxide + 7,9-dihydro-1H-purine-2,6,8(3H)-trione <-> 9H-xanthine + H2O + dioxygen  (intracellular)
   Genes: RC1_3068 or RC1_3069 or RC1_3070
   KEGG R02107

79. Xanthosine:orthophosphate ribosyltransferase, EC 2.4.2.-, 2.4.2.1
   9H-xanthine + alpha-D-ribose 1-phosphate(2-) <-> xanthosine + phosphate  (intracellular)
   KEGG R02297

80. inosine:phosphate alpha-D-ribosyltransferase, EC 2.4.2.1, 2.4.2.15, 2.4.2.44
   hypoxanthine + alpha-D-ribose 1-phosphate(2-) <-> inosine + phosphate  (intracellular)
   KEGG R01863

81. AMP phosphoribohydrolase, EC 3.2.2.4
   adenine + D-ribose 5-phosphate <-> AMP + H2O  (intracellular)
   Genes: RC1_3927 or MetaCyc_GHCM_3902_MONOMER
   KEGG R00182

82. Adenosine:phosphate alpha-D-ribosyltransferase, EC 2.4.2.1, 2.4.2.28
   adenosine + phosphate <-> adenine + alpha-D-ribose 1-phosphate(2-)  (intracellular)
   Genes: RC1_2455
   KEGG R01561

83. ATP:D-ribose-5-phosphate diphosphotransferase, EC 2.7.6.1
   H(+) + AMP + 5-phosphoribosyl diphosphate <-> ATP + D-ribose 5-phosphate  (intracellular)
   Genes: RC1_1906 or MetaCyc_GHCM_1885_MONOMER
   KEGG R01049

84. ADP-ribose ribophosphohydrolase, EC 3.6.1.-, 3.6.1.13, 3.6.1.21, 3.6.1.53
   H2O + ADP-D-ribose <-> 2 H(+) + AMP + D-ribose 5-phosphate  (intracellular)
   Genes: RC1_1151
   KEGG R01054

85. 1-(5-Phosphoribosyl)-5-amino-4-carboxyimidazole:L-aspartate ligase (ADP-forming), EC 6.3.2.6
   H(+) + (2S)-2-[5-amino-1-(5-O-phosphonato-beta-D-ribosyl)imidazole-4-carboxamido]succinate + ADP + phosphate <-> ATP + L-aspartate(1-) + 5-amino-1-(5-phosphonato-D-ribosyl)imidazole-4-carboxylate  (intracellular)
   Genes: RC1_3360 or MetaCyc_GHCM_3336_MONOMER
   KEGG R04591

86. 5-carboxyamino-1-(5-phospho-D-ribosyl)imidazole carboxymutase, EC 5.4.99.18
   5-amino-1-(5-phosphonato-D-ribosyl)imidazole-4-carboxylate <-> 5-carboxylatoamino-1-(5-O-phosphonato-D-ribosyl)imidazole(3-)  (intracellular)
   Genes: RC1_1850 or MetaCyc_GHCM_1830_MONOMER
   KEGG R07405

87. ATP:ADP phosphatransferase, EC 2.4.2.12, 2.7.4.6, 3.6.4.10
   ATP + ADP <-> ATP + ADP  (intracellular)
   Genes: RC1_1554 or RC1_2135 or RC1_2401
   KEGG R00124

88. ATP:AMP phosphotransferase, EC 2.7.4.3
   AMP + ATP <-> 2 ADP  (intracellular)
   Genes: RC1_0732 or MetaCyc_GHCM_719_MONOMER
   KEGG R00127

89. ATP:IDP phosphotransferase, EC 2.7.4.6
   H(+) + ATP + IDP <-> ITP(3-) + ADP  (intracellular)
   Genes: RC1_1554
   KEGG R00722

90. guanosine 3'-diphosphate 5'-triphosphate 5'-phosphohydrolase, EC 3.6.1.11, 3.6.1.40
   2 H(+) + guanosine 3',5'-bis(diphosphate) + phosphate <-> H(+) + guanosine 3'-diphosphate 5'-triphosphate + H2O  (intracellular)
   Genes: RC1_0153 or RC1_1543
   KEGG R03409

91. ATP:GTP 3'-diphosphotransferase, EC 2.7.6.5
   H(+) + AMP + guanosine 3'-diphosphate 5'-triphosphate <-> ATP + GTP  (intracellular)
   Genes: RC1_1499 or MetaCyc_GHCM_1480_MONOMER
   KEGG R00429

92. 2',3'-Cyclic GMP 3'-nucleotidohydrolase, EC 3.1.4.16
   H2O + 2',3'-cyclic GMP <-> H(+) + 3'-GMP  (intracellular)
   Genes: RC1_0252
   KEGG R05135

93. 2',3'-Cyclic AMP 3'-nucleotidohydrolase, EC 3.1.4.16
   H2O + 2',3'-cyclic AMP <-> H(+) + 3'-AMP  (intracellular)
   Genes: RC1_0252
   KEGG R03537

94. ATP phosphohydrolase, EC 3.6.3.6
   H2O + ATP <-> H(+) + ADP + phosphate  (intracellular)
   Genes: RC1_0140 or MetaCyc_GHCM_2103_MONOMER or MetaCyc_GHCM_2016_MONOMER or MetaCyc_GHCM_3287_MONOMER or MetaCyc_GHCM_2572_MONOMER or MetaCyc_GHCM_2573_MONOMER or MetaCyc_GHCM_177_MONOMER or MetaCyc_GHCM_867_MONOMER or MetaCyc_GHCM_1395_MONOMER or MetaCyc_GHCM_3391_MONOMER or MetaCyc_GHCM_3942_MONOMER
   KEGG R00086

95. ATP:dIDP phosphotransferase, EC 2.7.4.6
   dIDP + ATP <-> dITP + ADP  (intracellular)
   Genes: RC1_1554
   KEGG R03530

96. ATP:adenosine 5'-phosphotransferase, EC 2.7.1.20, 2.7.1.74
   H(+) + AMP + ADP <-> adenosine + ATP  (intracellular)
   Genes: RC1_0808 or RC1_1035
   KEGG R00185

97. Adenosine 5'-monophosphate phosphohydrolase, EC 3.1.3.1, 3.1.3.2, 3.1.3.31, 3.1.3.5, 3.1.3.6, 3.6.1.11, 3.6.1.5, 3.6.1.9
   adenosine + phosphate <-> AMP + H2O  (intracellular)
   Genes: RC1_0808 or RC1_1035 or MetaCyc_GHCM_795_MONOMER or MetaCyc_GHCM_1019_MONOMER or MetaCyc_GHCM_2269_MONOMER
   KEGG R00183

Subsystem: Purine metabolism